glycine cleavage in an organism or community that the file does not name
Subsystem of Bl_obeum_A2162 (cumbof/muODE), a genome-scale metabolic model of an organism or community that the file does not name. It holds 10 reactions and 6 genes.

- Pyruvate + NAD + CoA => CO2 + NADH + Acetyl-CoA in the cytosol. pyruvate:NAD+ 2-oxidoreductase (CoA-acetylating) (EC 1.8.1.4), encoded by NZ_DS483518_1_228 and NZ_DS483518_1_229.
- NAD + Glycine + Tetrahydrofolate => CO2 + NADH + NH3 + 5-10-Methylenetetrahydrofolate in the cytosol. glycine synthase (EC 1.4.4.2), encoded by NZ_DS483517_1_309.
- NAD + Dihydrolipoamide <=> H+ + NADH + Lipoamide in the cytosol. Dihydrolipoamide:NAD+ oxidoreductase (EC 1.8.1.4), encoded by NZ_DS483516_1_135 or NZ_DS483518_1_231.
- H+ + NAD + CoA + 2-Oxoadipate => CO2 + NADH + Glutaryl-CoA in the cytosol. 2-oxoadipate dehydrogenase complex (EC 1.8.1.4), encoded by NZ_DS483516_1_135 or NZ_DS483518_1_231.
- H2O + 5-10-Methenyltetrahydrofolate <=> H+ + 5-Formyltetrahydrofolate in the cytosol. S-Aminomethyldihydrolipoylprotein:(6S)-tetrahydrofolate aminomethyltransferase (ammonia-forming) (EC 2.1.2.10), encoded by NZ_DS483517_1_310.
- NAD + CoA + 2-Oxoglutarate => CO2 + NADH + Succinyl-CoA in the cytosol. 2-Oxoglutarate dehydrogenase complex (EC 1.8.1.4), encoded by NZ_DS483516_1_135 or NZ_DS483518_1_231.
- NAD + Dihydrolipoamide-E <=> H+ + NADH + Enzyme N6-(lipoyl)lysine in the cytosol. enzyme N6-(dihydrolipoyl)lysine:NAD+ oxidoreductase (EC 1.8.1.4), encoded by NZ_DS483516_1_135 or NZ_DS483518_1_231.
- H+ + Glycine + Lipoylprotein <=> CO2 + S-Aminomethyldihydrolipoylprotein in the cytosol. glycine:lipoylprotein oxidoreductase (decarboxylating and acceptor-aminomethylating) (EC 1.4.4.2), encoded by NZ_DS483517_1_309.
- Tetrahydrofolate + S-Aminomethyldihydrolipoylprotein => NH3 + 5-10-Methylenetetrahydrofolate + Dihydrolipolprotein in the cytosol. S-aminomethyldihydrolipoylprotein:(6S)-tetrahydrofolate aminomethyltransferase (ammonia-forming) (EC 2.1.2.10), encoded by NZ_DS483517_1_310.
- NAD + Dihydrolipolprotein <=> H+ + NADH + Lipoylprotein in the cytosol. dihydrolipoylprotein:NAD+ oxidoreductase (EC 1.8.1.4), encoded by NZ_DS483516_1_135 or NZ_DS483518_1_231.

Genes: NZ_DS483518_1_228, NZ_DS483518_1_229, NZ_DS483517_1_309, NZ_DS483516_1_135, NZ_DS483518_1_231, NZ_DS483517_1_310